De Novo Triacylglycerol Biosynthesis TG(24:0/18:0/14:1(9Z)) (SMP0134493)

Organism: Mus musculus
Category: Metabolite Pathway / Metabolic

Summary
A triglyceride (TG, triacylglycerol, TAG, or triacylglyceride) is an ester derived from glycerol and three fatty acids. Triglycerides are the main constituents of body fat in humans and other animals, as well as vegetable fat. They are also present in the blood to enable the bidirectional transference of adipose fat and blood glucose from the liver, and are a major component of human skin oils. (Wikipedia) De novo biosynthesis of triglycerides is also known as the phosphatidic acid pathway, and it is mainly associated with the liver and adipose tissue. All membrane-localized enzymes are coloured dark green in the image. First, dihydroxyacetone phosphate (or glycerone phosphate) from glycolysis is used by the cytosolic enzyme glycerol-3-phosphate dehydrogenase [NAD(+)] to synthesize sn-glycerol 3-phosphate. Second, the mitochondrial outer membrane enzyme glycerol-3-phosphate acyltransferase esterifies an acyl-group to the sn-1 position of sn-glycerol 3-phosphate to form 1-acyl-sn-glycerol 3-phosphate (lysophosphatidic acid or LPA). The next three steps are localized to the endoplasmic reticulum membrane. The enzyme 1-acyl-sn-glycerol-3-phosphate acyltransferase converts LPA into phosphatidic acid (1,2-diacyl-sn-glycerol 3-phosphate) by esterifying an acyl-group to the sn-2 position of the glycerol backbone. Next, magnesium-dependent phosphatidate phosphatase catalyzes the conversion of phosphatidic acid into diacylglycerol. Last, the enzyme diacylglycerol O-acyltransferase synthesizes triacylglycerol from diacylglycerol and a fatty acyl-CoA.

Reactions among these elements
1. Dihydroxyacetone phosphate + NADH => Glycerol 3-phosphate + NAD; enzyme: Glycerol-3-phosphate dehydrogenase [NAD(+)], cytoplasmic (Gpd1)
2. Tetracosanoyl-CoA   + Glycerol 3-phosphate => Coenzyme A + LysoPA(24:0/0:0); enzyme: Glycerol-3-phosphate acyltransferase (Gpam)
3. LysoPA(24:0/0:0) + Stearoyl-CoA => Coenzyme A + PA(24:0/18:0); enzyme: 1-Acyl-sn-glycerol-3-phosphate acyltransferase
4. PA(24:0/18:0) + Water => DG(24:0/18:0/0:0) + Phosphate; enzyme: Phosphatidate phosphatase
5. DG(24:0/18:0/0:0) + Myristoleoyl-CoA => TG(24:0/18:0/14:1(9Z)) + Coenzyme A; enzyme: Diacylglycerol O-acyltransferase

Proteins
Glycerol-3-phosphate dehydrogenase [NAD(+)], cytoplasmic (Gpd1, P13707)

Metabolites
Coenzyme A; DG(24:0/18:0/0:0); Dihydroxyacetone phosphate; Glycerol 3-phosphate; Hydrogen Ion; LysoPA(24:0/0:0); Myristoleoyl-CoA; NAD; NADH; PA(24:0/18:0); Phosphate; Stearoyl-CoA; Tetracosanoyl-CoA  ; TG(24:0/18:0/14:1(9Z)); Water

References
PMID 3027100, PMID 3755721, PMID 3015943, PMID 1721057, PMID 16682971, PMID 16141072, PMID 9299423, PMID 14656967, PMID 15367102, PMID 11792863, PMID 11138012, PMID 9789033